A KEGG organism pathway
Organism: Niveispirillum cyanobacteriorum (Prokaryotes > Bacteria > Alphaproteobacteria > Niveispirillum)
Projected from a reference pathway through KEGG orthologs, so not all of it need apply to this organism.

## Reaction sequence 1
Step 1: D-Fructose 6-phosphate => D-Glucosamine 6-phosphate. L-Glutamine + D-Fructose 6-phosphate <=> L-Glutamate + D-Glucosamine 6-phosphate (R00768, EC 2.6.1.16). Catalysed by glutamine---fructose-6-phosphate transaminase (isomerizing): C0V82_11030, C0V82_15580.
Step 2: D-Glucosamine 6-phosphate => alpha-D-Glucosamine 1-phosphate. alpha-D-Glucosamine 1-phosphate <=> D-Glucosamine 6-phosphate (R02060, EC 5.4.2.10). Catalysed by phosphoglucosamine mutase: C0V82_06360.
Step 3: alpha-D-Glucosamine 1-phosphate => N-Acetyl-alpha-D-glucosamine 1-phosphate. Acetyl-CoA + alpha-D-Glucosamine 1-phosphate <=> CoA + N-Acetyl-alpha-D-glucosamine 1-phosphate (R05332, EC 2.3.1.157). Catalysed by bifunctional UDP-N-acetylglucosamine pyrophosphorylase / glucosamine-1-phosphate N-acetyltransferase: glmU (C0V82_01780).
Step 4: N-Acetyl-alpha-D-glucosamine 1-phosphate => UDP-N-acetyl-alpha-D-glucosamine. UTP + N-Acetyl-alpha-D-glucosamine 1-phosphate <=> Diphosphate + UDP-N-acetyl-alpha-D-glucosamine (R00416, EC 2.7.7.23). Catalysed by bifunctional UDP-N-acetylglucosamine pyrophosphorylase / glucosamine-1-phosphate N-acetyltransferase: glmU.
Step 5: UDP-N-acetyl-alpha-D-glucosamine => UDP-N-acetyl-3-(1-carboxyvinyl)-D-glucosamine. Phosphoenolpyruvate + UDP-N-acetyl-alpha-D-glucosamine <=> UDP-N-acetyl-3-(1-carboxyvinyl)-D-glucosamine + Orthophosphate (R00660, EC 2.5.1.7). Catalysed by UDP-N-acetylglucosamine 1-carboxyvinyltransferase: murA (C0V82_00595).
Step 6: UDP-N-acetyl-3-(1-carboxyvinyl)-D-glucosamine => UDP-N-acetylmuramate. UDP-N-acetylmuramate + NAD+ <=> UDP-N-acetyl-3-(1-carboxyvinyl)-D-glucosamine + NADH + H+ (R03191, EC 1.3.1.98). Catalysed by UDP-N-acetylmuramate dehydrogenase: C0V82_07525. Alternatively: UDP-N-acetylmuramate + NADP+ <=> UDP-N-acetyl-3-(1-carboxyvinyl)-D-glucosamine + NADPH + H+ (R03192, EC 1.3.1.98). Catalysed by UDP-N-acetylmuramate dehydrogenase: C0V82_07525.

## Reaction sequence 2
Step 1: Sedoheptulose 7-phosphate <=> D-glycero-beta-D-manno-Heptose 7-phosphate (R05645, EC 5.3.1.28). Catalysed by D-sedoheptulose 7-phosphate isomerase: C0V82_26605.
Step 2: D-glycero-beta-D-manno-Heptose 7-phosphate => D-glycero-beta-D-manno-Heptose 1,7-bisphosphate. ATP + D-glycero-beta-D-manno-Heptose 7-phosphate <=> ADP + D-glycero-beta-D-manno-Heptose 1,7-bisphosphate (R05646, EC 2.7.1.167). Catalysed by D-beta-D-heptose 7-phosphate kinase / D-beta-D-heptose 1-phosphate adenosyltransferase: C0V82_12395.
Step 3: D-glycero-beta-D-manno-Heptose 1,7-bisphosphate => D-glycero-beta-D-manno-Heptose 1-phosphate. D-glycero-beta-D-manno-Heptose 1,7-bisphosphate + H2O <=> D-glycero-beta-D-manno-Heptose 1-phosphate + Orthophosphate (R05647, EC 3.1.3.82). Catalysed by D-glycero-D-manno-heptose 1,7-bisphosphate phosphatase: C0V82_26320.
Step 4: D-glycero-beta-D-manno-Heptose 1-phosphate => ADP-D-glycero-beta-D-manno-heptose. ATP + D-glycero-beta-D-manno-Heptose 1-phosphate <=> Diphosphate + ADP-D-glycero-beta-D-manno-heptose (R05644, EC 2.7.7.70). Catalysed by D-beta-D-heptose 7-phosphate kinase / D-beta-D-heptose 1-phosphate adenosyltransferase: C0V82_12395.
Step 5: ADP-D-glycero-beta-D-manno-heptose <=> ADP-L-glycero-beta-D-manno-heptose (R05176, EC 5.1.3.20). Catalysed by ADP-L-glycero-D-manno-heptose 6-epimerase: rfaD (C0V82_22275).

## Reaction sequence 3
Step 1: D-Glucose 1-phosphate => dTDP-glucose. dTTP + D-Glucose 1-phosphate <=> Diphosphate + dTDP-glucose (R02328, EC 2.7.7.24). Catalysed by glucose-1-phosphate thymidylyltransferase: rfbA (C0V82_21770).
Step 2: dTDP-glucose => dTDP-4-oxo-6-deoxy-D-glucose. dTDP-glucose <=> dTDP-4-oxo-6-deoxy-D-glucose + H2O (R06513, EC 4.2.1.46). Catalysed by dTDP-glucose 4,6-dehydratase: rfbB (C0V82_21775).
Step 3: dTDP-4-oxo-6-deoxy-D-glucose <=> dTDP-4-dehydro-beta-L-rhamnose (R06514, EC 5.1.3.13). Catalysed by dTDP-4-dehydrorhamnose 3,5-epimerase: rfbC (C0V82_21780).
Step 4: dTDP-4-dehydro-beta-L-rhamnose => dTDP-L-rhamnose. dTDP-L-rhamnose + NADP+ <=> dTDP-4-dehydro-beta-L-rhamnose + NADPH + H+ (R02777, EC 1.1.1.133). Catalysed by dTDP-4-dehydrorhamnose reductase: rfbD (C0V82_21765).

## Reaction sequence 4
Step 1: UDP-glucose => UDP-glucuronate. UDP-glucose + H2O + 2 NAD+ <=> UDP-glucuronate + 2 NADH + 2 H+ (R00286, EC 1.1.1.22). Catalysed by UDPglucose 6-dehydrogenase: C0V82_08490, C0V82_14405.
Step 2: UDP-glucuronate => UDP-D-xylose. UDP-glucuronate <=> UDP-D-xylose + CO2 (R01384, EC 4.1.1.35). Catalysed by UDP-glucuronate decarboxylase: C0V82_24470.
Step 3: UDP-D-xylose <=> UDP-L-arabinose. UDP-L-arabinose <=> UDP-D-xylose (R01473, EC 5.1.3.5). Catalysed by UDP-arabinose 4-epimerase: galE (C0V82_14310).

## Reaction sequence 5
Step 1: D-Fructose 6-phosphate <=> D-Mannose 6-phosphate. D-Mannose 6-phosphate <=> D-Fructose 6-phosphate (R00772, EC 5.3.1.8). Catalysed by mannose-1-phosphate guanylyltransferase / mannose-6-phosphate isomerase: C0V82_15660, C0V82_24575; mannose-6-phosphate isomerase: C0V82_13090, C0V82_23930.
Step 2: D-Mannose 6-phosphate <=> D-Mannose 1-phosphate (R01818, EC 5.4.2.8). Catalysed by phosphomannomutase: C0V82_08485.
Step 3: D-Mannose 1-phosphate => GDP-mannose. GTP + D-Mannose 1-phosphate <=> Diphosphate + GDP-mannose (R00885, EC 2.7.7.13). Catalysed by mannose-1-phosphate guanylyltransferase / mannose-6-phosphate isomerase: C0V82_15660, C0V82_24575.

## Reaction sequence 6
Step 1: GDP-mannose => GDP-4-dehydro-6-deoxy-D-mannose. GDP-mannose <=> GDP-4-dehydro-6-deoxy-D-mannose + H2O (R00888, EC 4.2.1.47). Catalysed by GDPmannose 4,6-dehydratase: C0V82_15950, gmd (C0V82_23910).
Step 2: GDP-4-dehydro-6-deoxy-D-mannose => GDP-L-fucose. GDP-L-fucose + NADP+ <=> GDP-4-dehydro-6-deoxy-D-mannose + NADPH + H+ (R05692, EC 1.1.1.271). Catalysed by GDP-L-fucose synthase: C0V82_23905.

## Reaction sequence 7 (genes listed for only part of it)
Step 1: D-Ribulose 5-phosphate => D-Arabinose 5-phosphate. D-Arabinose 5-phosphate <=> D-Ribulose 5-phosphate (R01530, EC 5.3.1.13). Catalysed by arabinose-5-phosphate isomerase: C0V82_16690.
Step 2: D-Arabinose 5-phosphate => 3-Deoxy-D-manno-octulosonate 8-phosphate. 3-Deoxy-D-manno-octulosonate 8-phosphate + Orthophosphate <=> Phosphoenolpyruvate + D-Arabinose 5-phosphate + H2O (R03254, EC 2.5.1.55). Catalysed by 2-dehydro-3-deoxyphosphooctonate aldolase (KDO 8-P synthase): C0V82_02620.
Step 3: 3-Deoxy-D-manno-octulosonate 8-phosphate => 3-Deoxy-D-manno-octulosonate. Reaction R03350. No gene is listed for this step.
Step 4: 3-Deoxy-D-manno-octulosonate => CMP-3-deoxy-D-manno-octulosonate. CTP + 3-Deoxy-D-manno-octulosonate <=> Diphosphate + CMP-3-deoxy-D-manno-octulosonate (R03351, EC 2.7.7.38). Catalysed by 3-deoxy-manno-octulosonate cytidylyltransferase (CMP-KDO synthetase): C0V82_16960.

## Reaction sequence 8 (genes listed for only part of it)
Step 1: Sedoheptulose 7-phosphate <=> D-glycero-alpha-D-manno-Heptose 7-phosphate (R09769, EC 5.3.1.28). Catalysed by D-sedoheptulose 7-phosphate isomerase: C0V82_26605.
Step 2: D-glycero-alpha-D-manno-Heptose 7-phosphate => D-glycero-alpha-D-manno-Heptose 1,7-bisphosphate. D-glycero-alpha-D-manno-Heptose 7-phosphate + ATP <=> D-glycero-alpha-D-manno-Heptose 1,7-bisphosphate + ADP (R09770, EC 2.7.1.168). Catalysed by D-glycero-alpha-D-manno-heptose-7-phosphate kinase: C0V82_26600.
Step 3: D-glycero-alpha-D-manno-Heptose 1,7-bisphosphate => D-glycero-alpha-D-manno-Heptose 1-phosphate. D-glycero-alpha-D-manno-Heptose 1,7-bisphosphate + H2O <=> D-glycero-alpha-D-manno-Heptose 1-phosphate + Orthophosphate (R09771, EC 3.1.3.83). Catalysed by D-glycero-D-manno-heptose 1,7-bisphosphate phosphatase: C0V82_26320.
Step 4: D-glycero-alpha-D-manno-Heptose 1-phosphate => GDP-D-glycero-alpha-D-manno-heptose. Reaction R09772. No gene is listed for this step.

## Reaction sequence 9 (genes listed for only part of it)
Step 1: 1,6-Anhydro-N-acetyl-beta-muramate => N-Acetylmuramic acid 6-phosphate. ATP + 1,6-Anhydro-N-acetyl-beta-muramate + H2O <=> ADP + N-Acetylmuramic acid 6-phosphate (R12755, EC 2.7.1.170). Catalysed by anhydro-N-acetylmuramic acid kinase: C0V82_04840.
Step 2: N-Acetylmuramic acid 6-phosphate => N-Acetylmuramate. Reaction R11785. No gene is listed for this step.
Step 3: N-Acetylmuramate => N-Acetylmuramic acid alpha-1-phosphate. N-Acetylmuramate + ATP <=> N-Acetylmuramic acid alpha-1-phosphate + ADP (R11024, EC 2.7.1.221). Catalysed by N-acetylmuramate 1-kinase: C0V82_10045.
Step 4: N-Acetylmuramic acid alpha-1-phosphate => UDP-N-acetylmuramate. N-Acetylmuramic acid alpha-1-phosphate + UTP <=> UDP-N-acetylmuramate + Diphosphate (R11025, EC 2.7.7.99). Catalysed by N-acetyl-alpha-D-muramate 1-phosphate uridylyltransferase: C0V82_10040.

## Reaction sequence 10 (genes listed for only part of it)
Step 1: alpha-D-Glucose => alpha-D-Glucose 6-phosphate. ATP + alpha-D-Glucose <=> ADP + alpha-D-Glucose 6-phosphate (R01786, EC 2.7.1.2). Catalysed by glucokinase: C0V82_24940.
Step 2: alpha-D-Glucose 6-phosphate => D-Glucose 1-phosphate. Reaction R00959. No gene is listed for this step.
Step 3: D-Glucose 1-phosphate => UDP-glucose. UTP + D-Glucose 1-phosphate <=> Diphosphate + UDP-glucose (R00289, EC 2.7.7.9). Catalysed by UTP--glucose-1-phosphate uridylyltransferase: galU (C0V82_08530).

## Further reactions
* UDP-N-acetyl-alpha-D-glucosamine => UDP-2-acetamido-2,6-dideoxy-beta-L-arabino-hexos-4-ulose. UDP-N-acetyl-alpha-D-glucosamine <=> UDP-2-acetamido-2,6-dideoxy-beta-L-arabino-hexos-4-ulose + H2O (R09697, EC 4.2.1.115). Catalysed by UDP-N-acetylglucosamine 4,6-dehydratase: pseB (C0V82_16725).
* UDP-glucuronate <=> UDP-D-galacturonate (R01385, EC 5.1.3.6). Catalysed by UDP-glucuronate 4-epimerase: C0V82_26340.
* UDP-glucose <=> UDP-alpha-D-galactose (R00291, EC 5.1.3.2). Catalysed by UDP-glucose 4-epimerase: galE (C0V82_26305).
* D-Glucose 1-phosphate => ADP-glucose. ATP + D-Glucose 1-phosphate <=> Diphosphate + ADP-glucose (R00948, EC 2.7.7.27). Catalysed by glucose-1-phosphate adenylyltransferase: glgC (C0V82_09000).
* alpha-D-Glucose 6-phosphate <=> D-Fructose 6-phosphate (R13199, EC 5.3.1.9). Catalysed by glucose-6-phosphate isomerase: C0V82_05065.
* N-Acetyl-D-glucosamine => N-Acetyl-alpha-D-glucosamine 1-phosphate. N-Acetyl-D-glucosamine + ATP <=> N-Acetyl-alpha-D-glucosamine 1-phosphate + ADP (R08968, EC 2.7.1.162, 2.7.1.-). Catalysed by N-acetylmuramate 1-kinase: C0V82_10045.
* D-Fructose => D-Fructose 6-phosphate. ATP + D-Fructose <=> ADP + D-Fructose 6-phosphate (R00760, EC 2.7.1.4). Catalysed by fructokinase: C0V82_05510, C0V82_13095.

Name of this pathway: Biosynthesis of nucleotide sugars - Niveispirillum cyanobacteriorum
KEGG pathway ncb01250
Class: Pathway map

## Modules complete in this genome
* ADP-LDmanHep biosynthesis, sedoheptulose-7P => ADP-LDmanHep (M00064)
* dTDP-L-Rha biosynthesis, Glc-1P => dTDP-L-Rha (M00793)
* UDP-GlcNAc biosynthesis, prokaryotes, Fru-6P => UDP-GlcNAc (M00909)
* UDP-MurNAc biosynthesis, Fru-6P => UDP-MurNAc (M00995)
* GDP-L-Fuc biosynthesis, GDP-Man => GDP-L-Fuc (M01016)
* UDP-Xyl/L-Ara biosynthesis, UDP-Glc => UDP-Xyl => UDP-L-Ala (M00997)
* UDP-GlcA/GalA biosynthesis, UDP-Glc => UDP-GlcA => UDP-GalA (M00999)
* GDP-Man biosynthesis, Fru-6P => GDP-Man (M01000)
